A KEGG organism pathway
Organism: Caballeronia insecticola (Prokaryotes > Bacteria > Betaproteobacteria > Caballeronia)
Genes are placed on KEGG's reference pathway by orthology. The organism may not use every step.

Reaction sequence 1
Step 1: D-Fructose 6-phosphate => D-Glucosamine 6-phosphate. L-Glutamine + D-Fructose 6-phosphate <=> L-Glutamate + D-Glucosamine 6-phosphate (R00768, EC 2.6.1.16). Catalysed by glutamine---fructose-6-phosphate transaminase (isomerizing): BRPE64_ACDS02240, glmS (BRPE64_ACDS26540).
Step 2: D-Glucosamine 6-phosphate => alpha-D-Glucosamine 1-phosphate. alpha-D-Glucosamine 1-phosphate <=> D-Glucosamine 6-phosphate (R02060, EC 5.4.2.10). Catalysed by phosphoglucosamine mutase: glmM (BRPE64_ACDS19300).
Step 3: alpha-D-Glucosamine 1-phosphate => N-Acetyl-alpha-D-glucosamine 1-phosphate. Acetyl-CoA + alpha-D-Glucosamine 1-phosphate <=> CoA + N-Acetyl-alpha-D-glucosamine 1-phosphate (R05332, EC 2.3.1.157). Catalysed by bifunctional UDP-N-acetylglucosamine pyrophosphorylase / glucosamine-1-phosphate N-acetyltransferase: glmU (BRPE64_ACDS26550).
Step 4: N-Acetyl-alpha-D-glucosamine 1-phosphate => UDP-N-acetyl-alpha-D-glucosamine. UTP + N-Acetyl-alpha-D-glucosamine 1-phosphate <=> Diphosphate + UDP-N-acetyl-alpha-D-glucosamine (R00416, EC 2.7.7.23). Catalysed by bifunctional UDP-N-acetylglucosamine pyrophosphorylase / glucosamine-1-phosphate N-acetyltransferase: glmU.
Step 5: UDP-N-acetyl-alpha-D-glucosamine => UDP-N-acetyl-3-(1-carboxyvinyl)-D-glucosamine. Phosphoenolpyruvate + UDP-N-acetyl-alpha-D-glucosamine <=> UDP-N-acetyl-3-(1-carboxyvinyl)-D-glucosamine + Orthophosphate (R00660, EC 2.5.1.7). Catalysed by UDP-N-acetylglucosamine 1-carboxyvinyltransferase: murA (BRPE64_ACDS25090).
Step 6: UDP-N-acetyl-3-(1-carboxyvinyl)-D-glucosamine => UDP-N-acetylmuramate. UDP-N-acetylmuramate + NAD+ <=> UDP-N-acetyl-3-(1-carboxyvinyl)-D-glucosamine + NADH + H+ (R03191, EC 1.3.1.98). Catalysed by UDP-N-acetylmuramate dehydrogenase: murB (BRPE64_ACDS22550). Alternatively: UDP-N-acetylmuramate + NADP+ <=> UDP-N-acetyl-3-(1-carboxyvinyl)-D-glucosamine + NADPH + H+ (R03192, EC 1.3.1.98). Catalysed by UDP-N-acetylmuramate dehydrogenase: murB.

Reaction sequence 2
Step 1: Sedoheptulose 7-phosphate <=> D-glycero-beta-D-manno-Heptose 7-phosphate (R05645, EC 5.3.1.28). Catalysed by D-sedoheptulose 7-phosphate isomerase: BRPE64_ACDS28770.
Step 2: D-glycero-beta-D-manno-Heptose 7-phosphate => D-glycero-beta-D-manno-Heptose 1,7-bisphosphate. ATP + D-glycero-beta-D-manno-Heptose 7-phosphate <=> ADP + D-glycero-beta-D-manno-Heptose 1,7-bisphosphate (R05646, EC 2.7.1.167). Catalysed by D-glycero-beta-D-manno-heptose-7-phosphate kinase: BRPE64_ACDS20610.
Step 3: D-glycero-beta-D-manno-Heptose 1,7-bisphosphate => D-glycero-beta-D-manno-Heptose 1-phosphate. D-glycero-beta-D-manno-Heptose 1,7-bisphosphate + H2O <=> D-glycero-beta-D-manno-Heptose 1-phosphate + Orthophosphate (R05647, EC 3.1.3.82). Catalysed by D-glycero-D-manno-heptose 1,7-bisphosphate phosphatase: BRPE64_ACDS04160.
Step 4: D-glycero-beta-D-manno-Heptose 1-phosphate => ADP-D-glycero-beta-D-manno-heptose. ATP + D-glycero-beta-D-manno-Heptose 1-phosphate <=> Diphosphate + ADP-D-glycero-beta-D-manno-heptose (R05644, EC 2.7.7.70). Catalysed by D-glycero-beta-D-manno-heptose 1-phosphate adenylyltransferase: BRPE64_ACDS01580.
Step 5: ADP-D-glycero-beta-D-manno-heptose <=> ADP-L-glycero-beta-D-manno-heptose (R05176, EC 5.1.3.20). Catalysed by ADP-L-glycero-D-manno-heptose 6-epimerase: BRPE64_ACDS20600.

Reaction sequence 3
Step 1: D-Ribulose 5-phosphate => D-Arabinose 5-phosphate. D-Arabinose 5-phosphate <=> D-Ribulose 5-phosphate (R01530, EC 5.3.1.13). Catalysed by arabinose-5-phosphate isomerase: BRPE64_ACDS02590.
Step 2: D-Arabinose 5-phosphate => 3-Deoxy-D-manno-octulosonate 8-phosphate. 3-Deoxy-D-manno-octulosonate 8-phosphate + Orthophosphate <=> Phosphoenolpyruvate + D-Arabinose 5-phosphate + H2O (R03254, EC 2.5.1.55). Catalysed by 2-dehydro-3-deoxyphosphooctonate aldolase (KDO 8-P synthase): kdsA (BRPE64_ACDS18180).
Step 3: 3-Deoxy-D-manno-octulosonate 8-phosphate => 3-Deoxy-D-manno-octulosonate. 3-Deoxy-D-manno-octulosonate 8-phosphate + H2O <=> 3-Deoxy-D-manno-octulosonate + Orthophosphate (R03350, EC 3.1.3.45). Catalysed by 3-deoxy-D-manno-octulosonate 8-phosphate phosphatase (KDO 8-P phosphatase): BRPE64_ACDS02580.
Step 4: 3-Deoxy-D-manno-octulosonate => CMP-3-deoxy-D-manno-octulosonate. CTP + 3-Deoxy-D-manno-octulosonate <=> Diphosphate + CMP-3-deoxy-D-manno-octulosonate (R03351, EC 2.7.7.38). Catalysed by 3-deoxy-manno-octulosonate cytidylyltransferase (CMP-KDO synthetase): kdsB (BRPE64_ACDS22460).

Reaction sequence 4
Step 1: alpha-D-Glucose => alpha-D-Glucose 6-phosphate. ATP + alpha-D-Glucose <=> ADP + alpha-D-Glucose 6-phosphate (R01786, EC 2.7.1.2). Catalysed by glucokinase: glk (BRPE64_ACDS08150). Alternatively: Polyphosphate + alpha-D-Glucose <=> Polyphosphate + alpha-D-Glucose 6-phosphate (R02189, EC 2.7.1.63). Catalysed by polyphosphate glucokinase: BRPE64_BCDS05950.
Step 2: alpha-D-Glucose 6-phosphate => D-Glucose 1-phosphate. D-Glucose 1-phosphate <=> alpha-D-Glucose 6-phosphate (R00959, EC 5.4.2.2). Catalysed by phosphomannomutase / phosphoglucomutase: BRPE64_ACDS21390.
Step 3: D-Glucose 1-phosphate => UDP-glucose. UTP + D-Glucose 1-phosphate <=> Diphosphate + UDP-glucose (R00289, EC 2.7.7.9). Catalysed by UTP--glucose-1-phosphate uridylyltransferase: BRPE64_ACDS18770, BRPE64_ACDS21740, BRPE64_DCDS10680.

Reaction sequence 5
Step 1: D-Glucose 1-phosphate => dTDP-glucose. dTTP + D-Glucose 1-phosphate <=> Diphosphate + dTDP-glucose (R02328, EC 2.7.7.24). Catalysed by glucose-1-phosphate thymidylyltransferase: rfbA (BRPE64_ACDS22010).
Step 2: dTDP-glucose => dTDP-4-oxo-6-deoxy-D-glucose. dTDP-glucose <=> dTDP-4-oxo-6-deoxy-D-glucose + H2O (R06513, EC 4.2.1.46). Catalysed by dTDP-glucose 4,6-dehydratase: rfbB (BRPE64_ACDS22020).
Step 3: dTDP-4-oxo-6-deoxy-D-glucose <=> dTDP-4-dehydro-beta-L-rhamnose (R06514, EC 5.1.3.13). Catalysed by dTDP-4-dehydrorhamnose 3,5-epimerase: rfbC (BRPE64_ACDS22000).
Step 4: dTDP-4-dehydro-beta-L-rhamnose => dTDP-L-rhamnose. dTDP-L-rhamnose + NADP+ <=> dTDP-4-dehydro-beta-L-rhamnose + NADPH + H+ (R02777, EC 1.1.1.133). Catalysed by dTDP-4-dehydrorhamnose reductase: BRPE64_ACDS17150, BRPE64_ACDS21990.

Reaction sequence 6
Step 1: UDP-N-acetyl-alpha-D-glucosamine => UDP-N-acetyl-2-amino-2-deoxy-D-glucuronate. UDP-N-acetyl-alpha-D-glucosamine + 2 NAD+ + H2O <=> UDP-N-acetyl-2-amino-2-deoxy-D-glucuronate + 2 NADH + 2 H+ (R00421, EC 1.1.1.136). Catalysed by UDP-N-acetyl-D-glucosamine/UDP-N-acetyl-D-galactosamine dehydrogenase: BRPE64_BCDS01780.
Step 2: UDP-N-acetyl-2-amino-2-deoxy-D-glucuronate <=> UDP-N-acetyl-D-galactosaminuronic acid (R08706, EC 5.1.3.45). Catalysed by UDP-N-acetylglucosamine/UDP-N-acetyl-alpha-D-glucosaminouronate 4-epimerase: BRPE64_BCDS01860.
Step 3: From the substrate of step 1: UDP-N-acetyl-alpha-D-glucosamine <=> UDP-N-acetyl-D-galactosamine (R00418, EC 5.1.3.7). Catalysed by UDP-N-acetylglucosamine/UDP-N-acetyl-alpha-D-glucosaminouronate 4-epimerase: BRPE64_BCDS01860.
Step 4: UDP-N-acetyl-D-galactosamine => UDP-N-acetyl-D-galactosaminuronic acid. UDP-N-acetyl-D-galactosamine + 2 NAD+ + H2O <=> UDP-N-acetyl-D-galactosaminuronic acid + 2 NADH + 2 H+ (R06894, EC 1.1.1.-). Catalysed by UDP-N-acetyl-D-glucosamine/UDP-N-acetyl-D-galactosamine dehydrogenase: BRPE64_BCDS01780.

Reaction sequence 7
Step 1: 1,6-Anhydro-N-acetyl-beta-muramate => N-Acetylmuramic acid 6-phosphate. ATP + 1,6-Anhydro-N-acetyl-beta-muramate + H2O <=> ADP + N-Acetylmuramic acid 6-phosphate (R12755, EC 2.7.1.170). Catalysed by anhydro-N-acetylmuramic acid kinase: BRPE64_ACDS03320.
Step 2: N-Acetylmuramic acid 6-phosphate => N-Acetylmuramate. N-Acetylmuramic acid 6-phosphate + H2O <=> N-Acetylmuramate + Orthophosphate (R11785, EC 3.1.3.105). Catalysed by N-acetyl-D-muramate 6-phosphate phosphatase: BRPE64_ACDS20770.
Step 3: N-Acetylmuramate => N-Acetylmuramic acid alpha-1-phosphate. N-Acetylmuramate + ATP <=> N-Acetylmuramic acid alpha-1-phosphate + ADP (R11024, EC 2.7.1.221). Catalysed by N-acetylmuramate 1-kinase: BRPE64_ACDS23080.
Step 4: N-Acetylmuramic acid alpha-1-phosphate => UDP-N-acetylmuramate. N-Acetylmuramic acid alpha-1-phosphate + UTP <=> UDP-N-acetylmuramate + Diphosphate (R11025, EC 2.7.7.99). Catalysed by N-acetyl-alpha-D-muramate 1-phosphate uridylyltransferase: BRPE64_ACDS23090.

Reaction sequence 8
Step 1: D-Fructose 6-phosphate <=> D-Mannose 6-phosphate. D-Mannose 6-phosphate <=> D-Fructose 6-phosphate (R00772, EC 5.3.1.8). Catalysed by mannose-1-phosphate guanylyltransferase / mannose-6-phosphate isomerase: BRPE64_ACDS21690, BRPE64_DCDS10870.
Step 2: D-Mannose 6-phosphate <=> D-Mannose 1-phosphate (R01818, EC 5.4.2.8). Catalysed by phosphomannomutase / phosphoglucomutase: BRPE64_ACDS21390.
Step 3: D-Mannose 1-phosphate => GDP-mannose. GTP + D-Mannose 1-phosphate <=> Diphosphate + GDP-mannose (R00885, EC 2.7.7.13). Catalysed by mannose-1-phosphate guanylyltransferase / mannose-6-phosphate isomerase: BRPE64_ACDS21690, BRPE64_DCDS10870.

Reaction sequence 9
Step 1: GDP-mannose => GDP-4-dehydro-6-deoxy-D-mannose. GDP-mannose <=> GDP-4-dehydro-6-deoxy-D-mannose + H2O (R00888, EC 4.2.1.47). Catalysed by GDPmannose 4,6-dehydratase: BRPE64_ACDS21650, BRPE64_DCDS10740.
Step 2: GDP-4-dehydro-6-deoxy-D-mannose => GDP-6-deoxy-D-talose. GDP-6-deoxy-D-talose + NAD+ <=> GDP-4-dehydro-6-deoxy-D-mannose + NADH + H+ (R03396, EC 1.1.1.135). Catalysed by GDP-6-deoxy-D-talose 4-dehydrogenase: BRPE64_DCDS10750. Alternatively: GDP-6-deoxy-D-talose + NADP+ <=> GDP-4-dehydro-6-deoxy-D-mannose + NADPH + H+ (R03398, EC 1.1.1.135). Catalysed by GDP-6-deoxy-D-talose 4-dehydrogenase: BRPE64_DCDS10750.

Reaction sequence 10
Step 1: UDP-N-acetyl-alpha-D-glucosamine <=> UDP-N-acetyl-D-mannosamine (R00420, EC 5.1.3.14). Catalysed by UDP-N-acetylglucosamine 2-epimerase (non-hydrolysing): BRPE64_DCDS11340, BRPE64_ECDS01930.
Step 2: UDP-N-acetyl-D-mannosamine => UDP-N-acetyl-D-mannosaminouronate. UDP-N-acetyl-D-mannosamine + 2 NAD+ + H2O <=> UDP-N-acetyl-D-mannosaminouronate + 2 NADH + 2 H+ (R03317, EC 1.1.1.336). Catalysed by UDP-N-acetyl-D-mannosaminuronic acid dehydrogenase: rffD (BRPE64_ECDS01920).

Reaction sequence 11 (genes listed for only part of it)
Step 1: Sedoheptulose 7-phosphate <=> D-glycero-alpha-D-manno-Heptose 7-phosphate (R09769, EC 5.3.1.28). Catalysed by D-sedoheptulose 7-phosphate isomerase: BRPE64_ACDS28770.
Step 2: D-glycero-alpha-D-manno-Heptose 7-phosphate => D-glycero-alpha-D-manno-Heptose 1,7-bisphosphate. Reaction R09770. No gene is listed for this step.
Step 3: D-glycero-alpha-D-manno-Heptose 1,7-bisphosphate => D-glycero-alpha-D-manno-Heptose 1-phosphate. D-glycero-alpha-D-manno-Heptose 1,7-bisphosphate + H2O <=> D-glycero-alpha-D-manno-Heptose 1-phosphate + Orthophosphate (R09771, EC 3.1.3.83). Catalysed by D-glycero-D-manno-heptose 1,7-bisphosphate phosphatase: BRPE64_ACDS04160.
Step 4: D-glycero-alpha-D-manno-Heptose 1-phosphate => GDP-D-glycero-alpha-D-manno-heptose. Reaction R09772. No gene is listed for this step.

Further reactions
  CDP-4-dehydro-6-deoxy-D-glucose => CDP-4-dehydro-3,6-dideoxy-D-glucose. CDP-4-dehydro-3,6-dideoxy-D-glucose + NAD+ + H2O <=> CDP-4-dehydro-6-deoxy-D-glucose + NADH + H+ (R03391, EC 1.17.1.1). Catalysed by CDP-4-dehydro-6-deoxyglucose reductase, E3: BRPE64_ACDS06010, BRPE64_DCDS11780.
  CDP-4-dehydro-6-deoxy-D-glucose => CDP-4-dehydro-3,6-dideoxy-D-glucose. CDP-4-dehydro-3,6-dideoxy-D-glucose + NADP+ + H2O <=> CDP-4-dehydro-6-deoxy-D-glucose + NADPH + H+ (R03392, EC 1.17.1.1). Catalysed by CDP-4-dehydro-6-deoxyglucose reductase, E3: BRPE64_ACDS06010, BRPE64_DCDS11780.
  UDP-glucose => UDP-glucuronate. UDP-glucose + H2O + 2 NAD+ <=> UDP-glucuronate + 2 NADH + 2 H+ (R00286, EC 1.1.1.22). Catalysed by UDPglucose 6-dehydrogenase: BRPE64_ACDS20620, BRPE64_DCDS10840.
  GDP-4-dehydro-6-deoxy-D-mannose => GDP-L-fucose. GDP-L-fucose + NADP+ <=> GDP-4-dehydro-6-deoxy-D-mannose + NADPH + H+ (R05692, EC 1.1.1.271). Catalysed by GDP-L-fucose synthase: BRPE64_ACDS21640.
  UDP-glucose <=> UDP-alpha-D-galactose (R00291, EC 5.1.3.2). Catalysed by UDP-glucose 4-epimerase: galE (BRPE64_ACDS21450), BRPE64_BCDS06230.
  D-Glucose 1-phosphate => ADP-glucose. ATP + D-Glucose 1-phosphate <=> Diphosphate + ADP-glucose (R00948, EC 2.7.7.27). Catalysed by glucose-1-phosphate adenylyltransferase: glgC (BRPE64_BCDS06090).
  alpha-D-Glucose 6-phosphate <=> D-Fructose 6-phosphate (R13199, EC 5.3.1.9). Catalysed by glucose-6-phosphate isomerase: pgi (BRPE64_ACDS13690).
  N-Acetyl-D-glucosamine => N-Acetyl-alpha-D-glucosamine 1-phosphate. N-Acetyl-D-glucosamine + ATP <=> N-Acetyl-alpha-D-glucosamine 1-phosphate + ADP (R08968, EC 2.7.1.162, 2.7.1.-). Catalysed by N-acetylmuramate 1-kinase: BRPE64_ACDS23080.
  D-Fructose => D-Fructose 6-phosphate. ATP + D-Fructose <=> ADP + D-Fructose 6-phosphate (R00760, EC 2.7.1.4). Catalysed by fructokinase: BRPE64_ACDS00700.

Name of this pathway: Biosynthesis of nucleotide sugars - Caballeronia insecticola
KEGG pathway buo01250
Class: Pathway map

Modules complete in this genome
  CMP-KDO biosynthesis, ribulose-5P => CMP-KDO (M00063)
  ADP-LDmanHep biosynthesis, sedoheptulose-7P => ADP-LDmanHep (M00064)
  UDP-Glc biosynthesis, Glc => UDP-Glc (M00549)
  dTDP-L-Rha biosynthesis, Glc-1P => dTDP-L-Rha (M00793)
  UDP-GlcNAc biosynthesis, prokaryotes, Fru-6P => UDP-GlcNAc (M00909)
  UDP-MurNAc biosynthesis, Fru-6P => UDP-MurNAc (M00995)
  GDP-L-Fuc biosynthesis, GDP-Man => GDP-L-Fuc (M01016)
  UDP-GalNAcA biosynthesis, UDP-GlcNAc => UDP-GalNAcA (M01036)
  UDP-ManNAcA biosynthesis, UDP-GlcNAc => UDP-ManNAcA (M01014)
  UDP-MurNAc biosynthesis, anhMurNAc => UDP-MurNAc (M00996)
  GDP-Man biosynthesis, Fru-6P => GDP-Man (M01000)
  GDP-6-deoxy-Tal biosynthesis, GDP-Man => GDP-6-deoxy-Tal (M01019)
